One subsystem of AGORA 1.03 Streptococcus equi subsp. equi 4047, a genome-scale metabolic model of Streptococcus equi subsp. equi 4047: 8 reactions and 8 genes.

reaction | equation | compartment | EC | gene rule | PMID
L-arabinitol:NADP oxidoreductase | L-arabinitol + NADP+ <=> L-arabinose + H+ + NADPH | cytosol | - | g.26915.CDS.291 | -
glucuronate isomerase (D-glucuronate) | D-glucuronate <=> D-Fructuronate | cytosol | 5.3.1.12 | g.26915.CDS.572 | -
Mannonate oxidoreductase | D-Mannonate + NAD+ <=> D-Fructuronate + H+ + NADH | cytosol | 1.1.1.57 | g.26915.CDS.821 | -
glucuronate isomerase (D-galacturonate) | D-Galacturonate <=> D-Tagaturonate | cytosol | 5.3.1.12 | g.26915.CDS.572 | -
D-mannonate hydrolyase | D-Mannonate => 2-Dehydro-3-deoxy-D-gluconate + H2O | cytosol | 4.2.1.8 | g.26915.CDS.964 | -
2-dehydro-3-deoxygluconokinase | 2-Dehydro-3-deoxy-D-gluconate + ATP => 2-Dehydro-3-deoxy-D-gluconate 6-phosphate + ADP + H+ | cytosol | 2.7.1.178, 2.7.1.45 | 148942.4.peg.1349 or 148942.4.peg.648 | -
L-ribulose-5-phosphate 3-epimerase | L-Ribulose 5-phosphate <=> L-Xylulose 5-phosphate | cytosol | - | 148942.4.peg.281 | -
L-ribulose-phosphate 4-epimerase | L-Ribulose 5-phosphate <=> D-xylulose 5-phosphate(2-) | cytosol | 5.1.3.4 | g.26915.CDS.947 | -

Subsystem: Pentose and glucuronate interconversions